One subsystem of Generated by homology with MetaCyc database (JunGeng/Microbiota-D3), a genome-scale metabolic model of Coprobacillus cateniformis: 4 reactions and 4 genes.

1. hydroxypyruvate reductase;hydroxypyruvate oxidoreductase;hydroxypyruvate reductase Me, EC 1.1.1.81
   (R)-glycerate + NAD(P)+ <-> NADH-P-OR-NOP + hydroxypyruvate + H+  (system)
   Genes: HMPREF0273_RS0104455 [WP_008787946.1]

2. serine hydroxymethyltransferase;5,10-methylenetetrahydrofolate:glycine hydroxymethyltransferase, EC 2.1.2.1
   L-serine + H4PteGlun <-> glycine + (-)CH2H4folate + H2O  (system)
   Genes: HMPREF0273_RS0110150 [WP_008788993.1]

3. glycerate 2-kinase, EC 2.7.1.165
   ATP + (R)-glycerate -> 2-phospho-D-glycerate + ADP + H+  (system)
   Genes: HMPREF0273_RS0103630 [WP_008790463.1]

4. enolase;phosphoglycerate enolase;phosphopyruvate hydratase, EC 4.2.1.11
   2-phospho-D-glycerate <-> phosphoenolpyruvate + H2O  (system)
   Genes: eno [WP_008789840.1] or eno [WP_008790070.1]

Subsystem: formaldehyde assimilation I (serine pathway)